Transport, periplasmatic in Escherichia coli PA41 (part 6 of 6)
Subsystem of AGORA2 Escherichia coli PA41, a genome-scale metabolic model of Escherichia coli PA41, version 2.01. It holds 1129 reactions.

- SCH 57871 Glucuronide [extracellular space] <-> SCH 57871 Glucuronide [periplasm]. SCH 57871 Glucuronide diffusion extracellular to periplasm, no gene assigned.
- H+ [periplasm] + SCH 57871 Glucuronide [periplasm] -> H+ [cytosol] + SCH 57871 Glucuronide [cytosol]. Glucuronate transport in via proton symport SCH 57871 Glucuronide, periplasmatic, no gene assigned.
- SCH 57871 [cytosol] -> SCH 57871 [periplasm]. beta-glucuronidase reaction product export SCH 57871, periplasmatic, no gene assigned.
- SCH 57871 [extracellular space] <-> SCH 57871 [periplasm]. SCH 57871 diffusion extracellular to periplasm, no gene assigned.
- selenite [extracellular space] <-> selenite [periplasm]. selenite diffusion extracellular to periplasm, no gene assigned.
- selenate [extracellular space] <-> selenate [periplasm]. selenate diffusion extracellular to periplasm, no gene assigned.
- D-serine [extracellular space] <-> D-serine [periplasm]. D-serine diffusion extracellular to periplasm, no gene assigned.
- H+ [periplasm] + D-serine [periplasm] <-> H+ [cytosol] + D-serine [cytosol]. d_Serine transport via proton symport, periplasmatic, no gene assigned.
- L-serine [extracellular space] <-> L-serine [periplasm]. L-serine diffusion extracellular to periplasm, no gene assigned.
- H+ [periplasm] + L-serine [periplasm] -> H+ [cytosol] + L-serine [cytosol]. Major Facilitator (Mfs) Tcdb:2.A.18.8.1, periplasmatic, no gene assigned.
- L-serine [periplasm] <-> L-serine [cytosol]. Major Facilitator (Mfs) Tcdb:2.A.1.44.1, periplasmatic, no gene assigned.
- Nw 1689 Acyl Glucuronide [extracellular space] <-> Nw 1689 Acyl Glucuronide [periplasm]. Nw 1689 Acyl Glucuronide diffusion extracellular to periplasm, no gene assigned.
- H+ [periplasm] + Nw 1689 Acyl Glucuronide [periplasm] -> H+ [cytosol] + Nw 1689 Acyl Glucuronide [cytosol]. Glucuronate transport in via proton symport Nw 1689 Acyl Glucuronide, periplasmatic, no gene assigned.
- Nw 1689 (N-Dealkylated Safinamide) [cytosol] -> Nw 1689 (N-Dealkylated Safinamide) [periplasm]. beta-glucuronidase reaction product export Nw 1689 (N-Dealkylated Safinamide), periplasmatic, no gene assigned.
- Nw 1689 (N-Dealkylated Safinamide) [extracellular space] <-> Nw 1689 (N-Dealkylated Safinamide) [periplasm]. Nw 1689 (N-Dealkylated Safinamide) diffusion extracellular to periplasm, no gene assigned.
- Sulfathiazole Glucuronide [extracellular space] <-> Sulfathiazole Glucuronide [periplasm]. Sulfathiazole Glucuronide diffusion extracellular to periplasm, no gene assigned.
- H+ [periplasm] + Sulfathiazole Glucuronide [periplasm] -> H+ [cytosol] + Sulfathiazole Glucuronide [cytosol]. Glucuronate transport in via proton symport Sulfathiazole Glucuronide, periplasmatic, no gene assigned.
- Sulfathiazole [cytosol] -> Sulfathiazole [periplasm]. beta-glucuronidase reaction product export Sulfathiazole, periplasmatic, no gene assigned.
- Sulfathiazole [extracellular space] <-> Sulfathiazole [periplasm]. Sulfathiazole diffusion extracellular to periplasm, no gene assigned.
- Siroheme [extracellular space] <-> Siroheme [periplasm]. Siroheme diffusion extracellular to periplasm, no gene assigned.
- ATP [cytosol] + H2O [cytosol] + Siroheme [periplasm] -> ADP [cytosol] + H+ [cytosol] + phosphate [cytosol] + Siroheme [cytosol]. Siroheme transport via ABC system, periplasmatic, no gene assigned.
- simvastatin-acyl-glucuronide [extracellular space] <-> simvastatin-acyl-glucuronide [periplasm]. simvastatin-acyl-glucuronide diffusion extracellular to periplasm, no gene assigned.
- H+ [periplasm] + simvastatin-acyl-glucuronide [periplasm] -> H+ [cytosol] + simvastatin-acyl-glucuronide [cytosol]. Glucuronate transport in via proton symport simvastatin-acyl-glucuronide, periplasmatic, no gene assigned.
- 2-Sulfamoylacetylphenol Glucuronide [extracellular space] <-> 2-Sulfamoylacetylphenol Glucuronide [periplasm]. 2-Sulfamoylacetylphenol Glucuronide diffusion extracellular to periplasm, no gene assigned.
- H+ [periplasm] + 2-Sulfamoylacetylphenol Glucuronide [periplasm] -> H+ [cytosol] + 2-Sulfamoylacetylphenol Glucuronide [cytosol]. Glucuronate transport in via proton symport 2-Sulfamoylacetylphenol Glucuronide, periplasmatic, no gene assigned.
- 2-Sulfamoylacetylphenol [cytosol] -> 2-Sulfamoylacetylphenol [periplasm]. beta-glucuronidase reaction product export 2-Sulfamoylacetylphenol, periplasmatic, no gene assigned.
- 2-Sulfamoylacetylphenol [extracellular space] <-> 2-Sulfamoylacetylphenol [periplasm]. 2-Sulfamoylacetylphenol diffusion extracellular to periplasm, no gene assigned.
- simvastatin dihydroxy acid form [cytosol] -> simvastatin dihydroxy acid form [periplasm]. beta-glucuronidase reaction product export simvastatin dihydroxy acid form, periplasmatic, no gene assigned.
- simvastatin dihydroxy acid form [extracellular space] <-> simvastatin dihydroxy acid form [periplasm]. simvastatin dihydroxy acid form diffusion extracellular to periplasm, no gene assigned.
- SN38 glucuronide [extracellular space] <-> SN38 glucuronide [periplasm]. SN38 glucuronide diffusion extracellular to periplasm, no gene assigned.
- H+ [periplasm] + SN38 glucuronide [periplasm] -> H+ [cytosol] + SN38 glucuronide [cytosol]. Glucuronate transport in via proton symport SN38 glucuronide, periplasmatic, no gene assigned.
- SN-38 [cytosol] -> SN-38 [periplasm]. beta-glucuronidase reaction product export SN-38 (active metabolite of irinotecan), periplasmatic, no gene assigned.
- SN-38 [extracellular space] <-> SN-38 [periplasm]. SN-38 diffusion extracellular to periplasm, no gene assigned.
- sulfate [extracellular space] <-> sulfate [periplasm]. sulfate diffusion extracellular to periplasm, no gene assigned.
- H+ [periplasm] + sulfate [periplasm] <-> H+ [cytosol] + sulfate [cytosol]. sulfate transport in via proton symport, periplasmatic, no gene assigned.
- ATP [cytosol] + H2O [cytosol] + sulfate [periplasm] -> ADP [cytosol] + H+ [cytosol] + phosphate [cytosol] + sulfate [cytosol]. sulfate transport via ABC system, periplasmatic (EC 3.6.3.25), no gene assigned.
- Spermidine [extracellular space] <-> Spermidine [periplasm]. Spermidine diffusion extracellular to periplasm, no gene assigned.
- ATP [cytosol] + H2O [cytosol] + Spermidine [periplasm] -> ADP [cytosol] + H+ [cytosol] + phosphate [cytosol] + Spermidine [cytosol]. spermidine transport via ABC system, periplasmatic (EC 3.6.3.31), no gene assigned.
- Sulfinpyrazone Glucuronide [extracellular space] <-> Sulfinpyrazone Glucuronide [periplasm]. Sulfinpyrazone Glucuronide diffusion extracellular to periplasm, no gene assigned.
- H+ [periplasm] + Sulfinpyrazone Glucuronide [periplasm] -> H+ [cytosol] + Sulfinpyrazone Glucuronide [cytosol]. Glucuronate transport in via proton symport Sulfinpyrazone Glucuronide, periplasmatic, no gene assigned.
- Sulfinpyrazone Sulfone Glucuronide [extracellular space] <-> Sulfinpyrazone Sulfone Glucuronide [periplasm]. Sulfinpyrazone Sulfone Glucuronide diffusion extracellular to periplasm, no gene assigned.
- H+ [periplasm] + Sulfinpyrazone Sulfone Glucuronide [periplasm] -> H+ [cytosol] + Sulfinpyrazone Sulfone Glucuronide [cytosol]. Glucuronate transport in via proton symport Sulfinpyrazone Sulfone Glucuronide, periplasmatic, no gene assigned.
- Sulfinpyrazone Sulfone [cytosol] -> Sulfinpyrazone Sulfone [periplasm]. beta-glucuronidase reaction product export Sulfinpyrazone Sulfone, periplasmatic, no gene assigned.
- Sulfinpyrazone Sulfone [extracellular space] <-> Sulfinpyrazone Sulfone [periplasm]. Sulfinpyrazone Sulfone diffusion extracellular to periplasm, no gene assigned.
- Sulfinpyrazone [cytosol] -> Sulfinpyrazone [periplasm]. beta-glucuronidase reaction product export Sulfinpyrazone, periplasmatic, no gene assigned.
- Sulfinpyrazone [extracellular space] <-> Sulfinpyrazone [periplasm]. Sulfinpyrazone diffusion extracellular to periplasm, no gene assigned.
- Sitagliptin M3 (Ether Glucuronide Conjugate Of A Hydroxylated Derivative) [extracellular space] <-> Sitagliptin M3 (Ether Glucuronide Conjugate Of A Hydroxylated Derivative) [periplasm]. Sitagliptin M3 (Ether Glucuronide Conjugate Of A Hydroxylated Derivative) diffusion extracellular to periplasm, no gene assigned.
- H+ [periplasm] + Sitagliptin M3 (Ether Glucuronide Conjugate Of A Hydroxylated Derivative) [periplasm] -> H+ [cytosol] + Sitagliptin M3 (Ether Glucuronide Conjugate Of A Hydroxylated Derivative) [cytosol]. Glucuronate transport in via proton symport Sitagliptin M3 (Ether Glucuronide Conjugate Of A Hydroxylated Derivative), periplasm... <Preview truncated at 128 characters>, no gene assigned.
- Sitagliptin M4 (N-Carbomyl Glucuronide Conjugate) [extracellular space] <-> Sitagliptin M4 (N-Carbomyl Glucuronide Conjugate) [periplasm]. Sitagliptin M4 (N-Carbomyl Glucuronide Conjugate) diffusion extracellular to periplasm, no gene assigned.
- H+ [periplasm] + Sitagliptin M4 (N-Carbomyl Glucuronide Conjugate) [periplasm] -> H+ [cytosol] + Sitagliptin M4 (N-Carbomyl Glucuronide Conjugate) [cytosol]. Glucuronate transport in via proton symport Sitagliptin M4 (N-Carbomyl Glucuronide Conjugate), periplasmatic, no gene assigned.
- Sitagliptin [cytosol] -> Sitagliptin [periplasm]. beta-glucuronidase reaction product export Sitagliptin, periplasmatic, no gene assigned.
- Sitagliptin [extracellular space] <-> Sitagliptin [periplasm]. Sitagliptin diffusion extracellular to periplasm, no gene assigned.
- Sucrose [extracellular space] <-> Sucrose [periplasm]. Sucrose diffusion extracellular to periplasm, no gene assigned.
- Phosphoenolpyruvate [cytosol] + Sucrose [periplasm] -> Pyruvate [cytosol] + Sucrose 6-phosphate [cytosol]. sucrose transport via PEP:Pyr PTS, periplasmatic, no gene assigned.
- sulfoacetate [extracellular space] <-> sulfoacetate [periplasm]. sulfoacetate diffusion extracellular to periplasm, no gene assigned.
- ATP [cytosol] + H2O [cytosol] + sulfoacetate [periplasm] -> ADP [cytosol] + H+ [cytosol] + phosphate [cytosol] + sulfoacetate [cytosol]. sulfoacetate transport via ABC system, periplasmatic, no gene assigned.
- S-4-Hydroxywarfarin Glucuronate [extracellular space] <-> S-4-Hydroxywarfarin Glucuronate [periplasm]. S-4-Hydroxywarfarin Glucuronate diffusion extracellular to periplasm, no gene assigned.
- S-4-Hydroxywarfarin Glucuronate [periplasm] + H+ [periplasm] -> S-4-Hydroxywarfarin Glucuronate [cytosol] + H+ [cytosol]. Glucuronate transport in via proton symport S-4-Hydroxywarfarin Glucuronate, periplasmatic, no gene assigned.
- S-4-Hydroxywarfarin [cytosol] -> S-4-Hydroxywarfarin [periplasm]. beta-glucuronidase reaction product export S-4-Hydroxywarfarin, periplasmatic, no gene assigned.
- S-4-Hydroxywarfarin [extracellular space] <-> S-4-Hydroxywarfarin [periplasm]. S-4-Hydroxywarfarin diffusion extracellular to periplasm, no gene assigned.
- S-6-Hydroxywarfarin Glucuronate [extracellular space] <-> S-6-Hydroxywarfarin Glucuronate [periplasm]. S-6-Hydroxywarfarin Glucuronate diffusion extracellular to periplasm, no gene assigned.
- S-6-Hydroxywarfarin Glucuronate [periplasm] + H+ [periplasm] -> S-6-Hydroxywarfarin Glucuronate [cytosol] + H+ [cytosol]. Glucuronate transport in via proton symport S-6-Hydroxywarfarin Glucuronate, periplasmatic, no gene assigned.
- S-6-Hydroxywarfarin [cytosol] -> S-6-Hydroxywarfarin [periplasm]. beta-glucuronidase reaction product export S-6-Hydroxywarfarin, periplasmatic, no gene assigned.
- S-6-Hydroxywarfarin [extracellular space] <-> S-6-Hydroxywarfarin [periplasm]. S-6-Hydroxywarfarin diffusion extracellular to periplasm, no gene assigned.
- D-Tagaturonate [extracellular space] <-> D-Tagaturonate [periplasm]. D-Tagaturonate diffusion extracellular to periplasm, no gene assigned.
- ATP [cytosol] + H2O [cytosol] + D-Tagaturonate [periplasm] -> ADP [cytosol] + H+ [cytosol] + phosphate [cytosol] + D-Tagaturonate [cytosol]. D-Tagaturonate transport via ABC system, periplasmatic, no gene assigned.
- N-(2-Methyl-3-Chlorophenyl)-Anthranilic Acid [extracellular space] <-> N-(2-Methyl-3-Chlorophenyl)-Anthranilic Acid [periplasm]. N-(2-Methyl-3-Chlorophenyl)-Anthranilic Acid diffusion extracellular to periplasm, no gene assigned.
- H+ [periplasm] + N-(2-Methyl-3-Chlorophenyl)-Anthranilic Acid [periplasm] -> H+ [cytosol] + N-(2-Methyl-3-Chlorophenyl)-Anthranilic Acid [cytosol]. Glucuronate transport in via proton symport N-(2-Methyl-3-Chlorophenyl)-Anthranilic Acid, periplasmatic, no gene assigned.
- Taurine [extracellular space] <-> Taurine [periplasm]. Taurine diffusion extracellular to periplasm, no gene assigned.
- ATP [cytosol] + H2O [cytosol] + Taurine [periplasm] -> ADP [cytosol] + H+ [cytosol] + phosphate [cytosol] + Taurine [cytosol]. taurine transport via ABC system, periplasmatic (EC 3.6.3.36), no gene assigned.
- Troglitazone Glucuronide [extracellular space] <-> Troglitazone Glucuronide [periplasm]. Troglitazone Glucuronide diffusion extracellular to periplasm, no gene assigned.
- H+ [periplasm] + Troglitazone Glucuronide [periplasm] -> H+ [cytosol] + Troglitazone Glucuronide [cytosol]. Glucuronate transport in via proton symport Troglitazone Glucuronide, periplasmatic, no gene assigned.
- Troglitazone [cytosol] -> Troglitazone [periplasm]. beta-glucuronidase reaction product export Troglitazone, periplasmatic, no gene assigned.
- Troglitazone [extracellular space] <-> Troglitazone [periplasm]. Troglitazone diffusion extracellular to periplasm, no gene assigned.
- 5,6,7,8-Tetrahydrofolate [cytosol] -> 5,6,7,8-Tetrahydrofolate [periplasm]. Tetrahydrofolate secretion, periplasmatic, no gene assigned.
- 5,6,7,8-Tetrahydrofolate [extracellular space] <-> 5,6,7,8-Tetrahydrofolate [periplasm]. 5,6,7,8-Tetrahydrofolate diffusion extracellular to periplasm, no gene assigned.
- Thiamin [extracellular space] <-> Thiamin [periplasm]. Thiamin diffusion extracellular to periplasm, no gene assigned.
- ATP [cytosol] + H2O [cytosol] + Thiamin [periplasm] -> ADP [cytosol] + H+ [cytosol] + phosphate [cytosol] + Thiamin [cytosol]. thiamine transport via ABC system, periplasmatic, no gene assigned.
- Thiamin [cytosol] -> Thiamin [periplasm]. Thiamine export via diffusion, periplasmatic, no gene assigned.
- L-threonine [extracellular space] <-> L-threonine [periplasm]. L-threonine diffusion extracellular to periplasm, no gene assigned.
- H+ [periplasm] + L-threonine [periplasm] <-> H+ [cytosol] + L-threonine [cytosol]. L-threonine reversible transport via proton symport, periplasmatic, no gene assigned.
- thiomethyl-sulphoxide-conjugate-acetaminophen [cytosol] -> thiomethyl-sulphoxide-conjugate-acetaminophen [periplasm]. beta-glucuronidase reaction product export thiomethyl-sulphoxide-conjugate-acetaminophen, periplasmatic, no gene assigned.
- thiomethyl-sulphoxide-conjugate-acetaminophen [extracellular space] <-> thiomethyl-sulphoxide-conjugate-acetaminophen [periplasm]. thiomethyl-sulphoxide-conjugate-acetaminophen diffusion extracellular to periplasm, no gene assigned.
- Thymidine [extracellular space] <-> Thymidine [periplasm]. Thymidine diffusion extracellular to periplasm, no gene assigned.
- H+ [periplasm] + Thymidine [periplasm] <-> H+ [cytosol] + Thymidine [cytosol]. Thymidine Transport in via Proton Symport Reversible, periplasmatic, no gene assigned.
- Sodium [periplasm] + Thymidine [periplasm] -> Sodium [cytosol] + Thymidine [cytosol]. Thymidine Transport in via Sodium Symport, periplasmatic, no gene assigned.
- Tolfenamic Acid 1A [cytosol] -> Tolfenamic Acid 1A [periplasm]. beta-glucuronidase reaction product export Tolfenamic Acid 1A, periplasmatic, no gene assigned.
- Tolfenamic Acid 1A [extracellular space] <-> Tolfenamic Acid 1A [periplasm]. Tolfenamic Acid 1A diffusion extracellular to periplasm, no gene assigned.
- Tolfenamic Acid 1B [cytosol] -> Tolfenamic Acid 1B [periplasm]. beta-glucuronidase reaction product export Tolfenamic Acid 1B, periplasmatic, no gene assigned.
- Tolfenamic Acid 1B [extracellular space] <-> Tolfenamic Acid 1B [periplasm]. Tolfenamic Acid 1B diffusion extracellular to periplasm, no gene assigned.
- Tolfenamic Acid 1X [cytosol] -> Tolfenamic Acid 1X [periplasm]. beta-glucuronidase reaction product export Tolfenamic Acid 1X, periplasmatic, no gene assigned.
- Tolfenamic Acid 1X [extracellular space] <-> Tolfenamic Acid 1X [periplasm]. Tolfenamic Acid 1X diffusion extracellular to periplasm, no gene assigned.
- Tolfenamic Acid 2A [cytosol] -> Tolfenamic Acid 2A [periplasm]. beta-glucuronidase reaction product export Tolfenamic Acid 2A, periplasmatic, no gene assigned.
- Tolfenamic Acid 2A [extracellular space] <-> Tolfenamic Acid 2A [periplasm]. Tolfenamic Acid 2A diffusion extracellular to periplasm, no gene assigned.
- Tolfenamic Acid 2 [cytosol] -> Tolfenamic Acid 2 [periplasm]. beta-glucuronidase reaction product export Tolfenamic Acid 2, periplasmatic, no gene assigned.
- Tolfenamic Acid 2 [extracellular space] <-> Tolfenamic Acid 2 [periplasm]. Tolfenamic Acid 2 diffusion extracellular to periplasm, no gene assigned.
- Tolfenamic Acid 3 [cytosol] -> Tolfenamic Acid 3 [periplasm]. beta-glucuronidase reaction product export Tolfenamic Acid 3, periplasmatic, no gene assigned.
- Tolfenamic Acid 3 [extracellular space] <-> Tolfenamic Acid 3 [periplasm]. Tolfenamic Acid 3 diffusion extracellular to periplasm, no gene assigned.
- Tolfenamic Acid 4 [cytosol] -> Tolfenamic Acid 4 [periplasm]. beta-glucuronidase reaction product export Tolfenamic Acid 4, periplasmatic, no gene assigned.
- Tolfenamic Acid 4 [extracellular space] <-> Tolfenamic Acid 4 [periplasm]. Tolfenamic Acid 4 diffusion extracellular to periplasm, no gene assigned.
- N-(2-Hydroxymethyl-3-Chlorophenyl)-Anthranilic Acid [extracellular space] <-> N-(2-Hydroxymethyl-3-Chlorophenyl)-Anthranilic Acid [periplasm]. N-(2-Hydroxymethyl-3-Chlorophenyl)-Anthranilic Acid  diffusion extracellular to periplasm, no gene assigned.
- H+ [periplasm] + N-(2-Hydroxymethyl-3-Chlorophenyl)-Anthranilic Acid [periplasm] -> H+ [cytosol] + N-(2-Hydroxymethyl-3-Chlorophenyl)-Anthranilic Acid [cytosol]. Glucuronate transport in via proton symport N-(2-Hydroxymethyl-3-Chlorophenyl)-Anthranilic Acid, periplasmatic, no gene assigned.
- N-(2-Hydroxymethyl-3-Chloro-4-Hydroxyphenyl)-Anthranilic Acid [extracellular space] <-> N-(2-Hydroxymethyl-3-Chloro-4-Hydroxyphenyl)-Anthranilic Acid [periplasm]. N-(2-Hydroxymethyl-3-Chloro-4-Hydroxyphenyl)-Anthranilic Acid  diffusion extracellular to periplasm, no gene assigned.
- H+ [periplasm] + N-(2-Hydroxymethyl-3-Chloro-4-Hydroxyphenyl)-Anthranilic Acid [periplasm] -> H+ [cytosol] + N-(2-Hydroxymethyl-3-Chloro-4-Hydroxyphenyl)-Anthranilic Acid [cytosol]. Glucuronate transport in via proton symport N-(2-Hydroxymethyl-3-Chloro-4-Hydroxyphenyl)-Anthranilic Acid, periplasmatic, no gene assigned.
- N-(2-Formyl-3-Chlorophenyl) Anthranilic Acid [extracellular space] <-> N-(2-Formyl-3-Chlorophenyl) Anthranilic Acid [periplasm]. N-(2-Formyl-3-Chlorophenyl) Anthranilic Acid  diffusion extracellular to periplasm, no gene assigned.
- H+ [periplasm] + N-(2-Formyl-3-Chlorophenyl) Anthranilic Acid [periplasm] -> H+ [cytosol] + N-(2-Formyl-3-Chlorophenyl) Anthranilic Acid [cytosol]. Glucuronate transport in via proton symport N-(2-Formyl-3-Chlorophenyl) Anthranilic Acid, periplasmatic, no gene assigned.
- Tolfenamic Acid M4A [extracellular space] <-> Tolfenamic Acid M4A [periplasm]. Tolfenamic Acid M4A diffusion extracellular to periplasm, no gene assigned.
- H+ [periplasm] + Tolfenamic Acid M4A [periplasm] -> H+ [cytosol] + Tolfenamic Acid M4A [cytosol]. Glucuronate transport in via proton symport Tolfenamic Acid M4A, periplasmatic, no gene assigned.
- N-(2-Methyl-3- Chloro-4-Hydroxyphenyl)-Anthranilic Acid [extracellular space] <-> N-(2-Methyl-3- Chloro-4-Hydroxyphenyl)-Anthranilic Acid [periplasm]. N-(2-Methyl-3- Chloro-4-Hydroxyphenyl)-Anthranilic Acid  diffusion extracellular to periplasm, no gene assigned.
- H+ [periplasm] + N-(2-Methyl-3- Chloro-4-Hydroxyphenyl)-Anthranilic Acid [periplasm] -> H+ [cytosol] + N-(2-Methyl-3- Chloro-4-Hydroxyphenyl)-Anthranilic Acid [cytosol]. Glucuronate transport in via proton symport N-(2-Methyl-3- Chloro-4-Hydroxyphenyl)-Anthranilic Acid, periplasmatic, no gene assigned.
- Tolfenamic Acid M5A [extracellular space] <-> Tolfenamic Acid M5A [periplasm]. Tolfenamic Acid M5A diffusion extracellular to periplasm, no gene assigned.
- H+ [periplasm] + Tolfenamic Acid M5A [periplasm] -> H+ [cytosol] + Tolfenamic Acid M5A [cytosol]. Glucuronate transport in via proton symport Tolfenamic Acid M5A, periplasmatic, no gene assigned.
- Tolfenamic Acid M5B [extracellular space] <-> Tolfenamic Acid M5B [periplasm]. Tolfenamic Acid M5B diffusion extracellular to periplasm, no gene assigned.
- H+ [periplasm] + Tolfenamic Acid M5B [periplasm] -> H+ [cytosol] + Tolfenamic Acid M5B [cytosol]. Glucuronate transport in via proton symport Tolfenamic Acid M5B, periplasmatic, no gene assigned.
- N-(2-Methyl-3-Chloro-5-Hydroxyphenyl)-Anthranilic Acid [extracellular space] <-> N-(2-Methyl-3-Chloro-5-Hydroxyphenyl)-Anthranilic Acid [periplasm]. N-(2-Methyl-3-Chloro-5-Hydroxyphenyl)-Anthranilic Acid  diffusion extracellular to periplasm, no gene assigned.
- H+ [periplasm] + N-(2-Methyl-3-Chloro-5-Hydroxyphenyl)-Anthranilic Acid [periplasm] -> H+ [cytosol] + N-(2-Methyl-3-Chloro-5-Hydroxyphenyl)-Anthranilic Acid [cytosol]. Glucuronate transport in via proton symport N-(2-Methyl-3-Chloro-5-Hydroxyphenyl)-Anthranilic Acid, periplasmatic, no gene assigned.
- N-(2-Methyl-3-Chloro-5-Hydroxyphenyl)-Anthranilic Acid [cytosol] -> N-(2-Methyl-3-Chloro-5-Hydroxyphenyl)-Anthranilic Acid [periplasm]. beta-glucuronidase reaction product export N-(2-Methyl-3-Chloro-5-Hydroxyphenyl)-Anthranilic Acid, periplasmatic, no gene assigned.
- N-(2-Carboxy-3-Chlorophenyl)-Anthranilic Acid [extracellular space] <-> N-(2-Carboxy-3-Chlorophenyl)-Anthranilic Acid [periplasm]. N-(2-Carboxy-3-Chlorophenyl)-Anthranilic Acid  diffusion extracellular to periplasm, no gene assigned.
- H+ [periplasm] + N-(2-Carboxy-3-Chlorophenyl)-Anthranilic Acid [periplasm] -> H+ [cytosol] + N-(2-Carboxy-3-Chlorophenyl)-Anthranilic Acid [cytosol]. Glucuronate transport in via proton symport N-(2-Carboxy-3-Chlorophenyl)-Anthranilic Acid, periplasmatic, no gene assigned.
- N-(2-Methyl-3-Chloro-4-Metoxyphenyl)-Anthranilic Acid [extracellular space] <-> N-(2-Methyl-3-Chloro-4-Metoxyphenyl)-Anthranilic Acid [periplasm]. N-(2-Methyl-3-Chloro-4-Metoxyphenyl)-Anthranilic Acid  diffusion extracellular to periplasm, no gene assigned.
- H+ [periplasm] + N-(2-Methyl-3-Chloro-4-Metoxyphenyl)-Anthranilic Acid [periplasm] -> H+ [cytosol] + N-(2-Methyl-3-Chloro-4-Metoxyphenyl)-Anthranilic Acid [cytosol]. Glucuronate transport in via proton symport N-(2-Methyl-3-Chloro-4-Metoxyphenyl)-Anthranilic Acid, periplasmatic, no gene assigned.
- Tolfenamic Acid [cytosol] -> Tolfenamic Acid [periplasm]. beta-glucuronidase reaction product export Tolfenamic Acid, periplasmatic, no gene assigned.
- Tolfenamic Acid [extracellular space] <-> Tolfenamic Acid [periplasm]. Tolfenamic Acid diffusion extracellular to periplasm, no gene assigned.
- Telmisartan Glucuronide [extracellular space] <-> Telmisartan Glucuronide [periplasm]. Telmisartan Glucuronide diffusion extracellular to periplasm, no gene assigned.
- H+ [periplasm] + Telmisartan Glucuronide [periplasm] -> H+ [cytosol] + Telmisartan Glucuronide [cytosol]. Glucuronate transport in via proton symport Telmisartan Glucuronide, periplasmatic, no gene assigned.
- Telmisartan [cytosol] -> Telmisartan [periplasm]. beta-glucuronidase reaction product export Telmisartan, periplasmatic, no gene assigned.
- Telmisartan [extracellular space] <-> Telmisartan [periplasm]. Telmisartan diffusion extracellular to periplasm, no gene assigned.
- thiomethyl-conjugate-acetaminophen [cytosol] -> thiomethyl-conjugate-acetaminophen [periplasm]. beta-glucuronidase reaction product export thiomethyl-conjugate-acetaminophen, periplasmatic, no gene assigned.
- thiomethyl-conjugate-acetaminophen [extracellular space] <-> thiomethyl-conjugate-acetaminophen [periplasm]. thiomethyl-conjugate-acetaminophen diffusion extracellular to periplasm, no gene assigned.
- Trimethylamine N-oxide [extracellular space] <-> Trimethylamine N-oxide [periplasm]. Trimethylamine N-oxide diffusion extracellular to periplasm, no gene assigned.
- trimethylamine [extracellular space] <-> trimethylamine [periplasm]. trimethylamine diffusion extracellular to periplasm, no gene assigned.
- Tolcapone N-Acetyl Amino Glucuronide [extracellular space] <-> Tolcapone N-Acetyl Amino Glucuronide [periplasm]. Tolcapone N-Acetyl Amino Glucuronide diffusion extracellular to periplasm, no gene assigned.
- H+ [periplasm] + Tolcapone N-Acetyl Amino Glucuronide [periplasm] -> H+ [cytosol] + Tolcapone N-Acetyl Amino Glucuronide [cytosol]. Glucuronate transport in via proton symport Tolcapone N-Acetyl Amino Glucuronide, periplasmatic, no gene assigned.
- Tolcapone N-Acetyl Amino Metabolite [cytosol] -> Tolcapone N-Acetyl Amino Metabolite [periplasm]. beta-glucuronidase reaction product export Tolcapone N-Acetyl Amino Metabolite, periplasmatic, no gene assigned.
- Tolcapone N-Acetyl Amino Metabolite [extracellular space] <-> Tolcapone N-Acetyl Amino Metabolite [periplasm]. Tolcapone N-Acetyl Amino Metabolite diffusion extracellular to periplasm, no gene assigned.
- Tolcapone Amine Glucuronide [extracellular space] <-> Tolcapone Amine Glucuronide [periplasm]. Tolcapone Amine Glucuronide diffusion extracellular to periplasm, no gene assigned.
- H+ [periplasm] + Tolcapone Amine Glucuronide [periplasm] -> H+ [cytosol] + Tolcapone Amine Glucuronide [cytosol]. Glucuronate transport in via proton symport Tolcapone Amine Glucuronide, periplasmatic, no gene assigned.
- Tolcapone Amine Derivative [cytosol] -> Tolcapone Amine Derivative [periplasm]. beta-glucuronidase reaction product export Tolcapone Amine Derivative, periplasmatic, no gene assigned.
- Tolcapone Amine Derivative [extracellular space] <-> Tolcapone Amine Derivative [periplasm]. Tolcapone Amine Derivative diffusion extracellular to periplasm, no gene assigned.
- Tolcapone 3-Beta-D-Glucuronide [extracellular space] <-> Tolcapone 3-Beta-D-Glucuronide [periplasm]. Tolcapone 3-Beta-D-Glucuronide diffusion extracellular to periplasm, no gene assigned.
- H+ [periplasm] + Tolcapone 3-Beta-D-Glucuronide [periplasm] -> H+ [cytosol] + Tolcapone 3-Beta-D-Glucuronide [cytosol]. Glucuronate transport in via proton symport Tolcapone 3-Beta-D-Glucuronide, periplasmatic, no gene assigned.
- Tolcapone [cytosol] -> Tolcapone [periplasm]. beta-glucuronidase reaction product export Tolcapone?Ñ?è, periplasmatic, no gene assigned.
- Tolcapone [extracellular space] <-> Tolcapone [periplasm]. Tolcapone?Ñ?è diffusion extracellular to periplasm, no gene assigned.
- Tempol Hydroxylamine [cytosol] -> Tempol Hydroxylamine [periplasm]. beta-glucuronidase reaction product export Tempol Hydroxylamine, periplasmatic, no gene assigned.
- Tempol Hydroxylamine [extracellular space] <-> Tempol Hydroxylamine [periplasm]. Tempol Hydroxylamine diffusion extracellular to periplasm, no gene assigned.
- Tempol 1-O-Glucuronide And 4-O-Glucoside [extracellular space] <-> Tempol 1-O-Glucuronide And 4-O-Glucoside [periplasm]. Tempol 1-O-Glucuronide And 4-O-Glucoside diffusion extracellular to periplasm, no gene assigned.
- H+ [periplasm] + Tempol 1-O-Glucuronide And 4-O-Glucoside [periplasm] -> H+ [cytosol] + Tempol 1-O-Glucuronide And 4-O-Glucoside [cytosol]. Glucuronate transport in via proton symport Tempol 1-O-Glucuronide And 4-O-Glucoside, periplasmatic, no gene assigned.
- Tempol 4-O-Glucuronide [extracellular space] <-> Tempol 4-O-Glucuronide [periplasm]. Tempol 4-O-Glucuronide diffusion extracellular to periplasm, no gene assigned.
- H+ [periplasm] + Tempol 4-O-Glucuronide [periplasm] -> H+ [cytosol] + Tempol 4-O-Glucuronide [cytosol]. Glucuronate transport in via proton symport Tempol 4-O-Glucuronide, periplasmatic, no gene assigned.
- Tempol 4-O-Glucoside [cytosol] -> Tempol 4-O-Glucoside [periplasm]. beta-glucuronidase reaction product export Tempol 4-O-Glucoside, periplasmatic, no gene assigned.
- Tempol 4-O-Glucoside [extracellular space] <-> Tempol 4-O-Glucoside [periplasm]. Tempol 4-O-Glucoside diffusion extracellular to periplasm, no gene assigned.
- Trehalose [extracellular space] <-> Trehalose [periplasm]. Trehalose diffusion extracellular to periplasm, no gene assigned.
- Phosphoenolpyruvate [cytosol] + Trehalose [periplasm] -> Pyruvate [cytosol] + alpha,alpha-Trehalose 6-phosphate [cytosol]. trehalose transport via PEP:Pyr PTS, periplasmatic (EC 2.7.1.69), no gene assigned.
- L-tryptophan [extracellular space] <-> L-tryptophan [periplasm]. L-tryptophan diffusion extracellular to periplasm, no gene assigned.
- H+ [periplasm] + L-tryptophan [periplasm] <-> H+ [cytosol] + L-tryptophan [cytosol]. L-tryptophan reversible transport via proton symport, periplasmatic, no gene assigned.
- thiomethyl-sulphoxide-acetaminophen-glucuronide [extracellular space] <-> thiomethyl-sulphoxide-acetaminophen-glucuronide [periplasm]. thiomethyl-sulphoxide-acetaminophen-glucuronide diffusion extracellular to periplasm, no gene assigned.
- H+ [periplasm] + thiomethyl-sulphoxide-acetaminophen-glucuronide [periplasm] -> H+ [cytosol] + thiomethyl-sulphoxide-acetaminophen-glucuronide [cytosol]. Glucuronate transport in via proton symport thiomethyl-sulphoxide-acetaminophen-glucuronide, periplasmatic, no gene assigned.
- thiosulfate(2-) [extracellular space] <-> thiosulfate(2-) [periplasm]. thiosulfate(2-) diffusion extracellular to periplasm, no gene assigned.
- ATP [cytosol] + H2O [cytosol] + thiosulfate(2-) [periplasm] -> ADP [cytosol] + H+ [cytosol] + phosphate [cytosol] + thiosulfate(2-) [cytosol]. thiosulfate transport via ABC system, periplasmatic (EC 3.6.3.25), no gene assigned.
- tetradecanoate (n-C14:0) [extracellular space] <-> tetradecanoate (n-C14:0) [periplasm]. tetradecanoate (n-C14:0) diffusion extracellular to periplasm, no gene assigned.
- H+ [periplasm] + tetradecanoate (n-C14:0) [periplasm] -> H+ [cytosol] + tetradecanoate (n-C14:0) [cytosol]. Tetradecanoate transport via proton symport, periplasmatic, no gene assigned.
- L-tyrosine [extracellular space] <-> L-tyrosine [periplasm]. L-tyrosine diffusion extracellular to periplasm, no gene assigned.
- H+ [periplasm] + L-tyrosine [periplasm] <-> H+ [cytosol] + L-tyrosine [cytosol]. L-tyrosine reversible transport via proton symport, periplasmatic, no gene assigned.
- uracil [extracellular space] <-> uracil [periplasm]. uracil diffusion extracellular to periplasm, no gene assigned.
- H+ [periplasm] + uracil [periplasm] -> H+ [cytosol] + uracil [cytosol]. uracil transport in via proton symport, periplasmatic, no gene assigned.
- Uridine [extracellular space] <-> Uridine [periplasm]. Uridine diffusion extracellular to periplasm, no gene assigned.
- H+ [periplasm] + Uridine [periplasm] <-> H+ [cytosol] + Uridine [cytosol]. Uridine Transport in via Proton Symport Reversible, periplasmatic, no gene assigned.
- Sodium [periplasm] + Uridine [periplasm] -> Sodium [cytosol] + Uridine [cytosol]. Uridine Transport in via Sodium Symport, periplasmatic, no gene assigned.
- L-valine [extracellular space] <-> L-valine [periplasm]. L-valine diffusion extracellular to periplasm, no gene assigned.
- ATP [cytosol] + H2O [cytosol] + L-valine [periplasm] -> ADP [cytosol] + H+ [cytosol] + phosphate [cytosol] + L-valine [cytosol]. L-valine transport via ABC system, periplasmatic, no gene assigned.
- H+ [periplasm] + L-valine [periplasm] <-> H+ [cytosol] + L-valine [cytosol]. L-valine reversible transport via proton symport, periplasmatic, no gene assigned.
- Xanthine [extracellular space] <-> Xanthine [periplasm]. Xanthine diffusion extracellular to periplasm, no gene assigned.
- H+ [periplasm] + Xanthine [periplasm] -> H+ [cytosol] + Xanthine [cytosol]. xanthine transport in via proton symport, periplasmatic, no gene assigned.
- aldehydo-D-xylose [extracellular space] <-> aldehydo-D-xylose [periplasm]. aldehydo-D-xylose diffusion extracellular to periplasm, no gene assigned.
- ATP [cytosol] + H2O [cytosol] + aldehydo-D-xylose [periplasm] -> ADP [cytosol] + H+ [cytosol] + phosphate [cytosol] + aldehydo-D-xylose [cytosol]. D-xylose transport via ABC system, periplasmatic, no gene assigned.
- aldehydo-D-xylose [periplasm] <-> aldehydo-D-xylose [cytosol]. D-Xylose Reversible Transport, periplasmatic, no gene assigned.
- Zinc [extracellular space] <-> Zinc [periplasm]. Zinc diffusion extracellular to periplasm, no gene assigned.
- ATP [cytosol] + H2O [cytosol] + Zinc [periplasm] -> ADP [cytosol] + H+ [cytosol] + phosphate [cytosol] + Zinc [cytosol]. zinc transport via ABC system, periplasmatic (EC 3.6.3.5), no gene assigned.